Carbon metabolism - Thermosipho africanus
KEGG pathway taf01200
Organism: Thermosipho africanus (Prokaryotes > Bacteria > Thermotogota > Thermosipho)
Genes are placed on KEGG's reference pathway by orthology. The organism may not use every step.
Class: Pathway map

Glycolysis (Embden-Meyerhof pathway), glucose => pyruvate (module M00001, complete in this genome)
(1) alpha-D-Glucose => alpha-D-Glucose 6-phosphate. ATP + alpha-D-Glucose <=> ADP + alpha-D-Glucose 6-phosphate (R01786, EC 2.7.1.2). Catalysed by glucokinase: THA_1446.
(2) alpha-D-Glucose 6-phosphate <=> D-Fructose 6-phosphate (R13199, EC 5.3.1.9). Catalysed by glucose-6-phosphate isomerase: THA_139.
(3) D-Fructose 6-phosphate => D-Fructose 1,6-bisphosphate. ATP + D-Fructose 6-phosphate <=> ADP + D-Fructose 1,6-bisphosphate (R00756, EC 2.7.1.11). Catalysed by 6-phosphofructokinase 1: pfkA (THA_1802); 6-phosphofructokinase 2: pfkB (THA_129); ATP-dependent phosphofructokinase / diphosphate-dependent phosphofructokinase: THA_196, THA_927.
(4) D-Fructose 1,6-bisphosphate <=> Glycerone phosphate + D-Glyceraldehyde 3-phosphate (R01068, EC 4.1.2.13). Catalysed by fructose-bisphosphate aldolase, class II: THA_1613.
(5) Glycerone phosphate <=> D-Glyceraldehyde 3-phosphate. D-Glyceraldehyde 3-phosphate <=> Glycerone phosphate (R01015, EC 5.3.1.1). Catalysed by triosephosphate isomerase (TIM): tpiA (THA_1605).
(6) D-Glyceraldehyde 3-phosphate <=> 3-Phospho-D-glyceroyl phosphate. D-Glyceraldehyde 3-phosphate + Orthophosphate + NAD+ <=> 3-Phospho-D-glyceroyl phosphate + NADH + H+ (R01061, EC 1.2.1.12). Catalysed by glyceraldehyde 3-phosphate dehydrogenase (phosphorylating): THA_1607.
(7) 3-Phospho-D-glyceroyl phosphate <=> 3-Phospho-D-glycerate. ATP + 3-Phospho-D-glycerate <=> ADP + 3-Phospho-D-glyceroyl phosphate (R01512, EC 2.7.2.3). Catalysed by phosphoglycerate kinase: THA_1606.
(8) 3-Phospho-D-glycerate <=> 2-Phospho-D-glycerate. 2-Phospho-D-glycerate <=> 3-Phospho-D-glycerate (R01518, EC 5.4.2.12). Catalysed by 2,3-bisphosphoglycerate-independent phosphoglycerate mutase: THA_1725.
(9) 2-Phospho-D-glycerate <=> Phosphoenolpyruvate. 2-Phospho-D-glycerate <=> Phosphoenolpyruvate + H2O (R00658, EC 4.2.1.11). Catalysed by enolase 1/2/3: THA_405.
(10) Phosphoenolpyruvate => Pyruvate. ATP + Pyruvate <=> ADP + Phosphoenolpyruvate (R00200, EC 2.7.1.40). Catalysed by pyruvate kinase: THA_1204.

Pentose phosphate pathway, non-oxidative phase, fructose-6P => ribose-5P (module M00007, complete in this genome)
(1) D-Fructose 6-phosphate + D-Glyceraldehyde 3-phosphate <=> D-Erythrose 4-phosphate + D-Xylulose 5-phosphate (R01067, EC 2.2.1.1). Catalysed by transketolase: THA_53.
(2) D-Erythrose 4-phosphate + D-Fructose 6-phosphate <=> Sedoheptulose 7-phosphate + D-Glyceraldehyde 3-phosphate. Sedoheptulose 7-phosphate + D-Glyceraldehyde 3-phosphate <=> D-Erythrose 4-phosphate + D-Fructose 6-phosphate (R08575, EC 2.2.1.2). Catalysed by transaldolase: THA_1825.
(3) Sedoheptulose 7-phosphate + D-Glyceraldehyde 3-phosphate <=> D-Ribose 5-phosphate + D-Xylulose 5-phosphate (R01641, EC 2.2.1.1). Catalysed by transketolase: THA_53.
(4) D-Xylulose 5-phosphate <=> D-Ribulose 5-phosphate. D-Ribulose 5-phosphate <=> D-Xylulose 5-phosphate (R01529, EC 5.1.3.1). Catalysed by ribulose-phosphate 3-epimerase: THA_1858.
(5) D-Ribulose 5-phosphate <=> D-Ribose 5-phosphate. D-Ribose 5-phosphate <=> D-Ribulose 5-phosphate (R01056, EC 5.3.1.6). Catalysed by ribose 5-phosphate isomerase B: rpiB (THA_1568).

Glycine cleavage system (module M00621, complete in this genome)
(1) Glycine + Lipoylprotein <=> [Protein]-S8-aminomethyldihydrolipoyllysine + CO2 (R03425, EC 1.4.4.2). Catalysed by glycine cleavage system P protein (glycine dehydrogenase) subunit 1: THA_182; glycine cleavage system P protein (glycine dehydrogenase) subunit 2: THA_183.
(2) [Protein]-S8-aminomethyldihydrolipoyllysine + Tetrahydrofolate <=> Dihydrolipoylprotein + 5,10-Methylenetetrahydrofolate + Ammonia (R04125, EC 2.1.2.10). Catalysed by glycine cleavage system T protein (aminomethyltransferase): gcvT (THA_181).
(3) Dihydrolipoylprotein => Lipoylprotein. Dihydrolipoylprotein + NAD+ <=> Lipoylprotein + NADH + H+ (R03815, EC 1.8.1.4). Catalysed by dihydrolipoyl dehydrogenase: lpdA (THA_55).
(4) From the substrate of step 2: Glycine + Tetrahydrofolate => Ammonia + 5,10-Methylenetetrahydrofolate. Glycine + Tetrahydrofolate + NAD+ <=> 5,10-Methylenetetrahydrofolate + Ammonia + CO2 + NADH + H+ (R01221, EC 1.4.1.27). Catalysed by glycine cleavage system P protein (glycine dehydrogenase) subunit 1: THA_182; glycine cleavage system P protein (glycine dehydrogenase) subunit 2: THA_183; dihydrolipoyl dehydrogenase: lpdA; glycine cleavage system T protein (aminomethyltransferase): gcvT; glycine cleavage system H protein: gcvH (THA_36).

Cysteine biosynthesis, serine => cysteine (module M00021, complete in this genome)
(1) L-Serine => O-Acetyl-L-serine. L-Serine + Acetyl-CoA <=> O-Acetyl-L-serine + CoA (R00586, EC 2.3.1.30). Catalysed by serine O-acetyltransferase: THA_1477.
(2) O-Acetyl-L-serine + Hydrogen sulfide => L-Cysteine. O-Acetyl-L-serine + Hydrogen sulfide <=> L-Cysteine + Acetate (R00897, EC 2.5.1.47). Catalysed by cysteine synthase: cysK (THA_1476), THA_26.

Phosphate acetyltransferase-acetate kinase pathway, acetyl-CoA => acetate (module M00579, complete in this genome)
(1) Acetyl-CoA <=> Acetyl phosphate. Acetyl-CoA + Orthophosphate <=> CoA + Acetyl phosphate (R00230, EC 2.3.1.8). Catalysed by putative phosphotransacetylase: THA_956.
(2) Acetyl phosphate <=> Acetate. ATP + Acetate <=> ADP + Acetyl phosphate (R00315, EC 2.7.2.1). Catalysed by acetate kinase: ackA (THA_1612).

Reductive pentose phosphate cycle (Calvin cycle) (module M00165, partly present)
(1) CO2 + D-Ribulose 1,5-bisphosphate => 3-Phospho-D-glycerate. Reaction R00024. No gene is listed for this step.
(2) 3-Phospho-D-glycerate <=> 3-Phospho-D-glyceroyl phosphate. Reaction R01512 (THA_1606), as in step 7 of module M00001.
(3) 3-Phospho-D-glyceroyl phosphate <=> D-Glyceraldehyde 3-phosphate. Reaction R01061 (THA_1607), as in step 6 of module M00001.
(4) D-Glyceraldehyde 3-phosphate <=> Glycerone phosphate. Reaction R01015 (tpiA), as in step 5 of module M00001.
(5) D-Glyceraldehyde 3-phosphate + Glycerone phosphate <=> D-Fructose 1,6-bisphosphate. Reaction R01068 (THA_1613), as in step 4 of module M00001.
(6) D-Fructose 1,6-bisphosphate => D-Fructose 6-phosphate. D-Fructose 1,6-bisphosphate + H2O <=> D-Fructose 6-phosphate + Orthophosphate (R00762, EC 3.1.3.11). Catalysed by fructose-1,6-bisphosphatase II: glpX (THA_1123).
(7) D-Fructose 6-phosphate + D-Glyceraldehyde 3-phosphate <=> D-Erythrose 4-phosphate + D-Xylulose 5-phosphate. Reaction R01067 (THA_53), as in step 1 of module M00007.
(8) D-Erythrose 4-phosphate + Glycerone phosphate => Sedoheptulose 1,7-bisphosphate. Sedoheptulose 1,7-bisphosphate <=> Glycerone phosphate + D-Erythrose 4-phosphate (R01829, EC 4.1.2.13). Catalysed by fructose-bisphosphate aldolase, class II: THA_1613.
(9) From the product of step 7: D-Erythrose 4-phosphate + D-Fructose 6-phosphate <=> Sedoheptulose 7-phosphate + D-Glyceraldehyde 3-phosphate. Reaction R08575 (THA_1825), as in step 2 of module M00007.
(10) From the product of step 8: Sedoheptulose 1,7-bisphosphate => Sedoheptulose 7-phosphate. Reaction R01845. No gene is listed for this step.
(11) Sedoheptulose 7-phosphate + D-Glyceraldehyde 3-phosphate <=> D-Ribose 5-phosphate + D-Xylulose 5-phosphate. Reaction R01641 (THA_53), as in step 3 of module M00007.
(12) D-Ribose 5-phosphate <=> D-Ribulose 5-phosphate. Reaction R01056 (rpiB), as in step 5 of module M00007.
(13) From the product of step 11: D-Xylulose 5-phosphate <=> D-Ribulose 5-phosphate. Reaction R01529 (THA_1858), as in step 4 of module M00007.
(14) D-Ribulose 5-phosphate => D-Ribulose 1,5-bisphosphate. Reaction R01523. No gene is listed for this step.

Propanoyl-CoA metabolism, propanoyl-CoA => succinyl-CoA (module M00741, partly present)
(1) Propanoyl-CoA => (S)-Methylmalonyl-CoA. Reaction R01859. No gene is listed for this step.
(2) (S)-Methylmalonyl-CoA => (R)-Methylmalonyl-CoA. (R)-Methylmalonyl-CoA <=> (S)-Methylmalonyl-CoA (R02765, EC 5.1.99.1). Catalysed by methylmalonyl-CoA/ethylmalonyl-CoA epimerase: THA_1419.
(3) (R)-Methylmalonyl-CoA <=> Succinyl-CoA (R00833, EC 5.4.99.2). Catalysed by methylmalonyl-CoA mutase, N-terminal domain: THA_155; methylmalonyl-CoA mutase, C-terminal domain: THA_1415.

Further reactions
Acetoacetyl-CoA <=> Acetyl-CoA. 2 Acetyl-CoA <=> CoA + Acetoacetyl-CoA (R00238, EC 2.3.1.9). Catalysed by acetyl-CoA C-acetyltransferase: THA_1440.
Acetyl-CoA <=> Pyruvate. 2 Reduced ferredoxin + Acetyl-CoA + CO2 + 2 H+ <=> 2 Oxidized ferredoxin + Pyruvate + CoA (R01196, EC 1.2.7.1, 1.2.7.11). Catalysed by pyruvate ferredoxin oxidoreductase alpha subunit: THA_519; pyruvate ferredoxin oxidoreductase beta subunit: THA_518; pyruvate ferredoxin oxidoreductase delta subunit: THA_520; pyruvate ferredoxin oxidoreductase gamma subunit: THA_521; 2-oxoglutarate/2-oxoacid ferredoxin oxidoreductase subunit alpha: THA_190, THA_1977, vorB (THA_336); 2-oxoglutarate/2-oxoacid ferredoxin oxidoreductase subunit beta: THA_1978, THA_335, THA_97.
(R)-3-Hydroxybutanoyl-CoA <=> Crotonoyl-CoA. (R)-3-Hydroxybutanoyl-CoA <=> Crotonoyl-CoA + H2O (R03027, EC 4.2.1.55). Catalysed by 3-hydroxybutyryl-CoA dehydratase: THA_425.
(2S)-Ethylmalonyl-CoA <=> (2R)-Ethylmalonyl-CoA (R09979, EC 5.1.99.1). Catalysed by methylmalonyl-CoA/ethylmalonyl-CoA epimerase: THA_1419.
Pyruvate => Phosphoenolpyruvate. ATP + Pyruvate + Orthophosphate <=> AMP + Phosphoenolpyruvate + Diphosphate (R00206, EC 2.7.9.1). Catalysed by pyruvate, orthophosphate dikinase: ppdK (THA_393).
Succinyl-CoA <=> 2-Oxoglutarate. 2 Reduced ferredoxin + Succinyl-CoA + CO2 + 2 H+ <=> 2 Oxidized ferredoxin + 2-Oxoglutarate + CoA (R01197, EC 1.2.7.11, 1.2.7.3). Catalysed by 2-oxoglutarate/2-oxoacid ferredoxin oxidoreductase subunit alpha: THA_190, THA_1977, vorB; 2-oxoglutarate/2-oxoacid ferredoxin oxidoreductase subunit beta: THA_1978, THA_335, THA_97; 2-oxoglutarate ferredoxin oxidoreductase subunit delta: THA_191, THA_337; 2-oxoglutarate ferredoxin oxidoreductase subunit gamma: porG (THA_334), THA_96.
Glycine => L-Serine. 5,10-Methylenetetrahydrofolate + Glycine + H2O <=> Tetrahydrofolate + L-Serine (R00945, EC 2.1.2.1). Catalysed by glycine hydroxymethyltransferase: glyA (THA_1054).
D-Glycerate => 2-Phospho-D-glycerate. D-Glycerate + ATP <=> 2-Phospho-D-glycerate + ADP (R08572, EC 2.7.1.165). Catalysed by glycerate 2-kinase: THA_302.
Formate + Tetrahydrofolate => 10-Formyltetrahydrofolate. Tetrahydrofolate + Formate + ATP <=> ADP + Orthophosphate + 10-Formyltetrahydrofolate (R00943, EC 6.3.4.3). Catalysed by formate--tetrahydrofolate ligase: THA_555.
10-Formyltetrahydrofolate => 5,10-Methenyltetrahydrofolate. 5,10-Methenyltetrahydrofolate + H2O <=> 10-Formyltetrahydrofolate + H+ (R01655, EC 3.5.4.9). Catalysed by methylenetetrahydrofolate dehydrogenase (NADP+) / methenyltetrahydrofolate cyclohydrolase: THA_201; methenyltetrahydrofolate cyclohydrolase: THA_1732.
5,10-Methenyltetrahydrofolate => 5,10-Methylenetetrahydrofolate. 5,10-Methylenetetrahydrofolate + NADP+ <=> 5,10-Methenyltetrahydrofolate + NADPH (R01220, EC 1.5.1.5). Catalysed by methylenetetrahydrofolate dehydrogenase (NADP+) / methenyltetrahydrofolate cyclohydrolase: THA_201.
5,10-Methylenetetrahydrofolate => 5-Methyltetrahydrofolate. 5-Methyltetrahydrofolate + NAD+ <=> 5,10-Methylenetetrahydrofolate + NADH + H+ (R07168, EC 1.5.1.54). Catalysed by methylenetetrahydrofolate reductase (NADH): THA_1096.
Propanoyl-CoA => Propenoyl-CoA. Electron-transferring flavoprotein + Propanoyl-CoA <=> Reduced electron-transferring flavoprotein + Propenoyl-CoA (R04432, EC 1.3.8.1). Catalysed by butyryl-CoA dehydrogenase: THA_730.
Oxaloacetate => Phosphoenolpyruvate. ATP + Oxaloacetate <=> ADP + Phosphoenolpyruvate + CO2 (R00341, EC 4.1.1.49). Catalysed by phosphoenolpyruvate carboxykinase (ATP): THA_1470.
D-Ribose 5-phosphate <=> 5-Phospho-alpha-D-ribose 1-diphosphate. ATP + D-Ribose 5-phosphate <=> AMP + 5-Phospho-alpha-D-ribose 1-diphosphate (R01049, EC 2.7.6.1). Catalysed by ribose-phosphate pyrophosphokinase: THA_396.
2-Oxoglutarate <=> L-Glutamate. L-Glutamate + NADP+ + H2O <=> 2-Oxoglutarate + Ammonia + NADPH + H+ (R00248, EC 1.4.1.3). Catalysed by glutamate dehydrogenase (NAD(P)+): THA_550.
Pyruvate => Acetyl-CoA. Pyruvate + CoA + NAD+ <=> Acetyl-CoA + CO2 + NADH + H+ (R00209, EC 1.2.1.104). Catalysed by dihydrolipoyl dehydrogenase: lpdA.
Butanoyl-CoA => Crotonoyl-CoA. Butanoyl-CoA + FAD <=> FADH2 + Crotonoyl-CoA (R01175, EC 1.3.8.1). Catalysed by butyryl-CoA dehydrogenase: THA_730.
2-Oxoglutarate => Succinyl-CoA. 2-Oxoglutarate + CoA + NAD+ <=> Succinyl-CoA + CO2 + NADH + H+ (R08549, EC 1.2.1.105). Catalysed by dihydrolipoyl dehydrogenase: lpdA.
alpha-D-Glucose 6-phosphate <=> beta-D-Fructose 6-phosphate (R02740, EC 5.3.1.9). Catalysed by glucose-6-phosphate isomerase: THA_139.
L-Serine => Ammonia + Pyruvate. L-Serine <=> Pyruvate + Ammonia (R00220, EC 4.3.1.17). Catalysed by L-serine dehydratase: sdaA1 (THA_524), sdaB (THA_525).
Ammonia => Carbamoyl phosphate. ATP + Ammonia + HCO3- <=> ADP + Carbamoyl phosphate + H2O (R00150, EC 2.7.2.2). Catalysed by carbamate kinase: arcC (THA_1104).

Modules complete in this genome
Cysteine biosynthesis, serine => cysteine (M00021)
Glycolysis, core module involving three-carbon compounds (M00002)
PRPP biosynthesis, ribose-5P => PRPP (M00005)
Glycolysis (Embden-Meyerhof pathway), glucose => pyruvate (M00001)
Pentose phosphate pathway, non-oxidative phase, fructose-6P => ribose-5P (M00007)
Glycine cleavage system (M00621)
Phosphate acetyltransferase-acetate kinase pathway, acetyl-CoA => acetate (M00579)
Pyruvate oxidation, pyruvate => acetyl-CoA (M00307)
